Lactobacillus plantarum strain Nizo2889 (Tjmoutinho/Lactobacillus): Valine, leucine and isoleucine degradation
Organism: Lactiplantibacillus plantarum
3 reactions and 1 gene.
The model file names no subsystems; reactions are grouped by the subsystem or pathway that their identifiers have in BiGG, VMH, KEGG or MetaCyc, so a group may be only a fragment of its pathway.

1. L-Isoleucine:2-oxoglutarate aminotransferase, EC 2.6.1.42
   2-Oxoglutarate + L-Isoleucine <-> L-Glutamate + 3MOP  (cytosol)
   Genes: 1590_._221_._peg_._2734

2. L-Valine:2-oxoglutarate aminotransferase, EC 2.6.1.42, 2.6.1.6
   2-Oxoglutarate + L-Valine <-> L-Glutamate + 3-Methyl-2-oxobutanoate  (cytosol)
   Genes: 1590_._221_._peg_._2734

3. L-Leucine:2-oxoglutarate aminotransferase, EC 2.6.1.42, 2.6.1.6, 2.6.1.67
   2-Oxoglutarate + L-Leucine <-> L-Glutamate + 4MOP  (cytosol)
   Genes: 1590_._221_._peg_._2734